One subsystem of AGORA 1.03 Agrobacterium tumefaciens F2, a genome-scale metabolic model of Agrobacterium tumefaciens F2: 18 reactions and 32 genes.

1. aldehyde dehydrogenase (aminoacetaldehyde, nad[c])
   Aminoacetaldehyde + Water + Nicotinamide adenine dinucleotide <-> Glycine + 2 proton + Nicotinamide adenine dinucleotide - reduced  (cytosol)
   Genes: g.23531.CDS.1196 or g.23531.CDS.4369 or g.23531.CDS.5231 or g.23531.CDS.1404 or g.23531.CDS.4661

2. Acetyl-CoA:carbon-dioxide ligase (ADP-forming)
   Acetyl-CoA + Carboxybiotin-carboxyl-carrier protein -> Holocarboxylase (biotin covalent bound to Lys residue of apoC) + Malonyl-CoA  (cytosol)
   Genes: g.23531.CDS.3 and g.23531.CDS.3545

3. acetate kinase, EC 2.7.2.1, 2.7.2.15
   acetate + ATP <-> Acetyl phosphate + ADP  (cytosol)

4. phosphotransacetylase, EC 2.3.1.8
   Acetyl-CoA + hydrogenphosphate <-> Acetyl phosphate + Coenzyme A  (cytosol)

5. 2-Oxogluterate synthase
   carbon dioxide + Nicotinamide adenine dinucleotide - reduced + Succinyl-CoA -> 2-Oxoglutarate + Coenzyme A + Nicotinamide adenine dinucleotide  (cytosol)
   Genes: 1050720.3.peg.430 or 1050720.3.peg.433 or 1050720.3.peg.434

6. alcohol dehydrogenase (glycerol), EC 1.1.1.21, 1.1.1.72
   D-Glyceraldehyde + proton + Nicotinamide adenine dinucleotide - reduced <-> Glycerol + Nicotinamide adenine dinucleotide  (cytosol)
   Genes: g.23531.CDS.4212 or g.23531.CDS.1894 or g.23531.CDS.2512 or g.23531.CDS.2144 or g.23531.CDS.881 or g.23531.CDS.1262 or g.23531.CDS.910 or g.23531.CDS.1143 or g.23531.CDS.1385

7. Lactaldehyde Dehydrogenase, EC 1.2.1.22
   Water + (S)-lactaldehyde + Nicotinamide adenine dinucleotide -> 2 proton + (S)-lactate + Nicotinamide adenine dinucleotide - reduced  (cytosol)
   Genes: g.23531.CDS.3524 or (g.23531.CDS.3947 and g.23531.CDS.3947)

8. S lactate acetaldehyde lyase formate forming, irreversible
   (S)-lactate -> acetaldehyde + Formate  (cytosol)
   Genes: g.23531.CDS.734

9. L-Lactate dehydrogenase, irreversible
   2 Ferricytochrome c + (S)-lactate -> 2 Ferrocytochrome C + 2 proton + pyruvate  (cytosol)
   Genes: g.23531.CDS.3170 or g.23531.CDS.239

10. D-Lactate Dehydrogenase, EC 1.1.1.28
   (R)-lactate + Nicotinamide adenine dinucleotide <-> proton + Nicotinamide adenine dinucleotide - reduced + pyruvate  (cytosol)
   Genes: g.23531.CDS.3154 or g.23531.CDS.3154

11. L-Lactate dehydrogenase (ubiquinone), EC 1.1.2.3
   (S)-lactate + Ubiquinone-8 -> pyruvate + Ubiquinol-8  (cytosol)
   Genes: g.23531.CDS.239 or g.23531.CDS.3170

12. L-Lactate dehydrogenase (menaquinone), EC 1.1.2.3
   (S)-lactate + Menaquinone 8 -> Menaquinol 8 + pyruvate  (cytosol)
   Genes: g.23531.CDS.239 or g.23531.CDS.3170

13. Malic Enzyme (NADP), EC 1.1.1.40
   (S)-malate(2-) + Nicotinamide adenine dinucleotide phosphate -> carbon dioxide + Nicotinamide adenine dinucleotide phosphate - reduced + pyruvate  (cytosol)
   Genes: g.23531.CDS.4058

14. Methylglyoxal Synthase, EC 4.2.3.3
   Dihydroxyacetone phosphate -> methylglyoxal + hydrogenphosphate  (cytosol)
   Genes: g.23531.CDS.309

15. Lactoylglutathione Lyase, EC 4.4.1.5
   Reduced glutathione + methylglyoxal -> (R)-S-lactoylglutathionate(1-)  (cytosol)
   Genes: g.23531.CDS.420 or g.23531.CDS.533 or g.23531.CDS.2708

16. Hydroxyacylglutathione Hydrolase, EC 3.1.2.6
   Water + (R)-S-lactoylglutathionate(1-) -> Reduced glutathione + proton + (R)-lactate  (cytosol)
   Genes: g.23531.CDS.3720 or g.23531.CDS.3596

17. D-Lactate dehydrogenase irreversible
   2 Ferricytochrome c + (R)-lactate -> 2 Ferrocytochrome C + 2 proton + pyruvate  (cytosol)
   Genes: g.23531.CDS.3154

18. D-lactate dehydrogenase
   (R)-lactate + Ubiquinone-8 -> pyruvate + Ubiquinol-8  (cytosol)
   Genes: g.23531.CDS.3154

Subsystem: Pyruvate metabolism